Valine, leucine and isoleucine degradation in an organism or community that the file does not name
Subsystem of SRR9274816.asm1 (Gibbons-Lab/2021_microbiome_course_data), a genome-scale metabolic model of an organism or community that the file does not name. It holds 5 reactions and 3 genes.
The model file names no subsystems; reactions are grouped by the subsystem or pathway that their identifiers have in BiGG, VMH, KEGG or MetaCyc, so a group may be only a fragment of its pathway.

1. Methylcrotonoyl-CoA carboxylase, EC 6.4.1.4
   3-Methylbut-2-enoyl-CoA + ATP + Bicarbonate -> 3-Methylglutaconyl-CoA + ADP + H+ + Phosphate  (cytosol)
   Genes: k141_49_83 and k141_49_84

2. Methylglutaconyl-CoA hydratase, EC 4.2.1.18
   3-Methylglutaconyl-CoA + H2O <-> Hydroxymethylglutaryl CoA  (cytosol)

3. 2-oxoisovalerate dehydrogenase (acylating; 4-methyl-2-oxopentaoate), EC 1.2.1.25
   4-Methyl-2-oxopentanoate + CoA + NAD+ <-> CO2 + Isovaleryl-CoA + NADH  (cytosol)
   Genes: k141_50_64

4. 2-oxoisovalerate dehydrogenase (acylating; 3-methyl-2-oxobutanoate), EC 1.2.1.25
   3-Methyl-2-oxobutanoate + CoA + NAD+ -> CO2 + Isobutyryl-CoA + NADH  (cytosol)
   Genes: k141_50_64

5. 2-oxoisovalerate dehydrogenase (acylating; 3-methyl-2-oxopentanoate), EC 1.2.1.25
   (S)-3-Methyl-2-oxopentanoate + CoA + NAD+ -> 2-Methylbutanoyl-CoA + CO2 + NADH  (cytosol)
   Genes: k141_50_64

Genes: k141_49_83, k141_49_84, k141_50_64